Nucleotide Salvage Pathway in Saccharomyces cerevisiae
Subsystem of Lahtvee2016 - Automatically generated model for S. cerevisiae - osmo400_1 (BioModels MODEL1511100012), a genome-scale metabolic model of Saccharomyces cerevisiae. It holds 8 reactions.

reaction | equation | compartment | EC | gene rule | PMID
nucleoside-diphosphatase (GDP) | GDP + H2O → GMP + phosphate | cytosol | - | - | -
5'-nucleotidase (IMP) | IMP + H2O → inosine + phosphate | cytosol | - | - | -
5'-nucleotidase (UMP) | UMP + H2O → uridine + phosphate | cytosol | - | - | -
5'-nucleotidase (CMP) | CMP + H2O → cytidine + phosphate | cytosol | - | - | -
ribonucleoside-triphosphate reductase (ATP) | ATP + reduced thioredoxin → dATP + H2O + oxidized thioredoxin | cytosol | - | - | -
ribonucleoside-triphosphate reductase (GTP) | GTP + reduced thioredoxin ⇌ dGTP + H2O + oxidized thioredoxin | cytosol | - | - | -
ribonucleoside-triphosphate reductase (CTP) | CTP + reduced thioredoxin ⇌ dCTP + H2O + oxidized thioredoxin | cytosol | - | - | -
ribonucleoside-triphosphate reductase (UTP) | dUTP + H2O + oxidized thioredoxin → UTP + reduced thioredoxin | cytosol | - | - | -